One subsystem of EMBL GEMs Dialister invisus DSM 15470, a genome-scale metabolic model of Dialister invisus DSM 15470: 13 reactions and 8 genes.
The model file names no subsystems; reactions are grouped by the subsystem or pathway that their identifiers have in BiGG, VMH, KEGG or MetaCyc, so a group may be only a fragment of its pathway.

- Acetyl-CoA + L-Homoserine ⇌ CoA + O Acetyl L homoserine in the cytosol. Homoserine O trans acetylase (EC 2.3.1.31), encoded by GCWU000321_RS01945 [WP_040381096_1].
- Hydrogen sulfide + O Acetyl L homoserine → Acetate + H+ + L-Homocysteine in the cytosol. O acetylhomoserine  thiol  lyase (EC 2.5.1.49), no gene assigned.
- S-Adenosyl-L-homocysteine + H2O ⇌ Adenosine + L-Homocysteine in the cytosol. Adenosylhomocysteinase (EC 3.3.1.1), encoded by GCWU000321_RS00945 [WP_007069186_1].
- L-Homocysteine + L-Serine → L-Cystathionine + H2O in the cytosol. Cystathionine beta synthase (EC 4.2.1.22), no gene assigned.
- L-Cystathionine + H2O → 2-Oxobutanoate + L-Cysteine + Ammonium in the cytosol. Cystathionine g lyase (EC 4.4.1.1), encoded by GCWU000321_RS01680 [WP_007069335_1].
- L-Cystathionine + H2O → L-Homocysteine + Ammonium + Pyruvate in the cytosol. Cystathionine b-lyase (EC 4.4.1.8), encoded by GCWU000321_RS03830 [WP_007069778_1].
- 5-Methyltetrahydrofolate + L-Homocysteine → L-Methionine + 5,6,7,8-Tetrahydrofolate in the cytosol. METS (EC 2.1.1.13), no gene assigned.
- ATP + H2O + L-Methionine → S-Adenosyl-L-methionine + Phosphate + Diphosphate in the cytosol. Methionine adenosyltransferase (EC 2.5.1.6), encoded by metK [WP_007069199_1].
- S-Adenosyl-L-methionine + Cytosine ⇌ S-Adenosyl-L-homocysteine + H+ + 5-Methylcytosine in the cytosol. Cytosine 5 methyltransferase (EC 2.1.1.37), no gene assigned.
- Hydrogen peroxide + L-Methionine → H2O + L-Methionine Sulfoxide in the cytosol. Methionine oxidation (spontaneous), spontaneous (no gene).
- L-Methionine Sulfoxide + Reduced thioredoxin → H2O + L-Methionine + Oxidized thioredoxin in the cytosol. L-methionine-S-oxide reductase (EC 1.8.4.14), encoded by msrB [WP_007070721_1] or (GCWU000321_RS00590 [WP_007069116_1] and WP_007069968.1).
- Hydrogen peroxide + L-Methionine → H2O + L-methionine-R-sulfoxide in the cytosol. Methionine oxidation 2 (spontaneous), spontaneous (no gene).
- L-methionine-R-sulfoxide + Reduced thioredoxin → H2O + L-Methionine + Oxidized thioredoxin in the cytosol. L-methionine-R-sulfoxide reductase (EC 1.8.4.14), encoded by msrB [WP_007070721_1].

Subsystem: Methionine Metabolism